A KEGG organism pathway
Organism: Legionella pneumophila Corby (Prokaryotes > Bacteria > other Gammaproteobacteria > Legionella)
The steps and any description are KEGG's general ones. This genome's genes are matched to them by orthology.

Reaction sequence 1:
1. D-Fructose 6-phosphate => D-Glucosamine 6-phosphate. L-Glutamine + D-Fructose 6-phosphate <=> L-Glutamate + D-Glucosamine 6-phosphate (R00768, EC 2.6.1.16). Catalysed by glutamine---fructose-6-phosphate transaminase (isomerizing): LPC_3120.
2. D-Glucosamine 6-phosphate => alpha-D-Glucosamine 1-phosphate. alpha-D-Glucosamine 1-phosphate <=> D-Glucosamine 6-phosphate (R02060, EC 5.4.2.10). Catalysed by phosphoglucosamine mutase: mrsA (LPC_3080).
3. alpha-D-Glucosamine 1-phosphate => N-Acetyl-alpha-D-glucosamine 1-phosphate. Acetyl-CoA + alpha-D-Glucosamine 1-phosphate <=> CoA + N-Acetyl-alpha-D-glucosamine 1-phosphate (R05332, EC 2.3.1.157). Catalysed by bifunctional UDP-N-acetylglucosamine pyrophosphorylase / glucosamine-1-phosphate N-acetyltransferase: glmU (LPC_3161).
4. N-Acetyl-alpha-D-glucosamine 1-phosphate => UDP-N-acetyl-alpha-D-glucosamine. UTP + N-Acetyl-alpha-D-glucosamine 1-phosphate <=> Diphosphate + UDP-N-acetyl-alpha-D-glucosamine (R00416, EC 2.7.7.23). Catalysed by bifunctional UDP-N-acetylglucosamine pyrophosphorylase / glucosamine-1-phosphate N-acetyltransferase: glmU.
5. UDP-N-acetyl-alpha-D-glucosamine => UDP-N-acetyl-3-(1-carboxyvinyl)-D-glucosamine. Phosphoenolpyruvate + UDP-N-acetyl-alpha-D-glucosamine <=> UDP-N-acetyl-3-(1-carboxyvinyl)-D-glucosamine + Orthophosphate (R00660, EC 2.5.1.7). Catalysed by UDP-N-acetylglucosamine 1-carboxyvinyltransferase: murA (LPC_2448), LPC_2726.
6. UDP-N-acetyl-3-(1-carboxyvinyl)-D-glucosamine => UDP-N-acetylmuramate. UDP-N-acetylmuramate + NAD+ <=> UDP-N-acetyl-3-(1-carboxyvinyl)-D-glucosamine + NADH + H+ (R03191, EC 1.3.1.98). Catalysed by UDP-N-acetylmuramate dehydrogenase: murB (LPC_0528). Alternatively: UDP-N-acetylmuramate + NADP+ <=> UDP-N-acetyl-3-(1-carboxyvinyl)-D-glucosamine + NADPH + H+ (R03192, EC 1.3.1.98). Catalysed by UDP-N-acetylmuramate dehydrogenase: murB.

Reaction sequence 2:
1. D-Ribulose 5-phosphate => D-Arabinose 5-phosphate. D-Arabinose 5-phosphate <=> D-Ribulose 5-phosphate (R01530, EC 5.3.1.13). Catalysed by arabinose-5-phosphate isomerase: kdsD (LPC_2455).
2. D-Arabinose 5-phosphate => 3-Deoxy-D-manno-octulosonate 8-phosphate. 3-Deoxy-D-manno-octulosonate 8-phosphate + Orthophosphate <=> Phosphoenolpyruvate + D-Arabinose 5-phosphate + H2O (R03254, EC 2.5.1.55). Catalysed by 2-dehydro-3-deoxyphosphooctonate aldolase (KDO 8-P synthase): kdsA (LPC_0649).
3. 3-Deoxy-D-manno-octulosonate 8-phosphate => 3-Deoxy-D-manno-octulosonate. 3-Deoxy-D-manno-octulosonate 8-phosphate + H2O <=> 3-Deoxy-D-manno-octulosonate + Orthophosphate (R03350, EC 3.1.3.45). Catalysed by 3-deoxy-D-manno-octulosonate 8-phosphate phosphatase (KDO 8-P phosphatase): LPC_2456.
4. 3-Deoxy-D-manno-octulosonate => CMP-3-deoxy-D-manno-octulosonate. CTP + 3-Deoxy-D-manno-octulosonate <=> Diphosphate + CMP-3-deoxy-D-manno-octulosonate (R03351, EC 2.7.7.38). Catalysed by 3-deoxy-manno-octulosonate cytidylyltransferase (CMP-KDO synthetase): kdsB (LPC_1373).

Reaction sequence 3:
1. D-Glucose 1-phosphate => dTDP-glucose. dTTP + D-Glucose 1-phosphate <=> Diphosphate + dTDP-glucose (R02328, EC 2.7.7.24). Catalysed by glucose-1-phosphate thymidylyltransferase: rmlA (LPC_2532).
2. dTDP-glucose => dTDP-4-oxo-6-deoxy-D-glucose. dTDP-glucose <=> dTDP-4-oxo-6-deoxy-D-glucose + H2O (R06513, EC 4.2.1.46). Catalysed by dTDP-glucose 4,6-dehydratase: rmlB (LPC_2534).
3. dTDP-4-oxo-6-deoxy-D-glucose <=> dTDP-4-dehydro-beta-L-rhamnose (R06514, EC 5.1.3.13). Catalysed by dTDP-4-dehydrorhamnose 3,5-epimerase: rmlC (LPC_2536).
4. dTDP-4-dehydro-beta-L-rhamnose => dTDP-L-rhamnose. dTDP-L-rhamnose + NADP+ <=> dTDP-4-dehydro-beta-L-rhamnose + NADPH + H+ (R02777, EC 1.1.1.133). Catalysed by dTDP-4-dehydrorhamnose reductase: rmlD (LPC_2535).

Reaction sequence 4:
1. UDP-N,N'-diacetylbacillosamine => 2,4-Diacetamido-2,4,6-trideoxy-D-mannopyranose. UDP-N,N'-diacetylbacillosamine + H2O <=> UDP + 2,4-Diacetamido-2,4,6-trideoxy-D-mannopyranose (R10187, EC 3.2.1.184). Catalysed by GDP/UDP-N,N'-diacetylbacillosamine 2-epimerase (hydrolysing): neuC (LPC_2539).
2. 2,4-Diacetamido-2,4,6-trideoxy-D-mannopyranose => N,N'-Diacetyllegionaminate. 2,4-Diacetamido-2,4,6-trideoxy-D-mannopyranose + Phosphoenolpyruvate + H2O <=> N,N'-Diacetyllegionaminate + Orthophosphate (R10304, EC 2.5.1.101). Catalysed by N,N'-diacetyllegionaminate synthase: neuB (LPC_2540).
3. N,N'-Diacetyllegionaminate => CMP-N,N'-diacetyllegionaminate. CTP + N,N'-Diacetyllegionaminate <=> CMP-N,N'-diacetyllegionaminate + Diphosphate (R10182, EC 2.7.7.82). Catalysed by CMP-N,N'-diacetyllegionaminic acid synthase: neuA (LPC_2541).

Reaction sequence 5:
1. D-Fructose 6-phosphate <=> D-Mannose 6-phosphate. D-Mannose 6-phosphate <=> D-Fructose 6-phosphate (R00772, EC 5.3.1.8). Catalysed by mannose-1-phosphate guanylyltransferase / mannose-6-phosphate isomerase: rfbA (LPC_3173).
2. D-Mannose 6-phosphate <=> D-Mannose 1-phosphate (R01818, EC 5.4.2.8). Catalysed by phosphomannomutase / phosphoglucomutase: algC (LPC_1992).
3. D-Mannose 1-phosphate => GDP-mannose. GTP + D-Mannose 1-phosphate <=> Diphosphate + GDP-mannose (R00885, EC 2.7.7.13). Catalysed by mannose-1-phosphate guanylyltransferase / mannose-6-phosphate isomerase: rfbA.

Reaction sequence 6 (genes listed for only part of it):
1. 1,6-Anhydro-N-acetyl-beta-muramate => N-Acetylmuramic acid 6-phosphate. ATP + 1,6-Anhydro-N-acetyl-beta-muramate + H2O <=> ADP + N-Acetylmuramic acid 6-phosphate (R12755, EC 2.7.1.170). Catalysed by anhydro-N-acetylmuramic acid kinase: LPC_0819.
2. N-Acetylmuramic acid 6-phosphate => N-Acetylmuramate. Reaction R11785. No gene is listed for this step.
3. N-Acetylmuramate => N-Acetylmuramic acid alpha-1-phosphate. N-Acetylmuramate + ATP <=> N-Acetylmuramic acid alpha-1-phosphate + ADP (R11024, EC 2.7.1.221). Catalysed by N-acetylmuramate 1-kinase: LPC_0375.
4. N-Acetylmuramic acid alpha-1-phosphate => UDP-N-acetylmuramate. N-Acetylmuramic acid alpha-1-phosphate + UTP <=> UDP-N-acetylmuramate + Diphosphate (R11025, EC 2.7.7.99). Catalysed by N-acetyl-alpha-D-muramate 1-phosphate uridylyltransferase: LPC_0374.

Reaction sequence 7 (genes listed for only part of it):
1. alpha-D-Glucose => alpha-D-Glucose 6-phosphate. ATP + alpha-D-Glucose <=> ADP + alpha-D-Glucose 6-phosphate (R01786, EC 2.7.1.2). Catalysed by glucokinase: glk (LPC_2924).
2. alpha-D-Glucose 6-phosphate => D-Glucose 1-phosphate. D-Glucose 1-phosphate <=> alpha-D-Glucose 6-phosphate (R00959, EC 5.4.2.2). Catalysed by phosphomannomutase / phosphoglucomutase: algC.
3. D-Glucose 1-phosphate => UDP-glucose. Reaction R00289. No gene is listed for this step.

Reaction sequence 8 (genes listed for only part of it):
1. Sedoheptulose 7-phosphate <=> D-glycero-alpha-D-manno-Heptose 7-phosphate (R09769, EC 5.3.1.28). Catalysed by D-sedoheptulose 7-phosphate isomerase: LPC_3308.
2. D-glycero-alpha-D-manno-Heptose 7-phosphate => D-glycero-alpha-D-manno-Heptose 1,7-bisphosphate. Reaction R09770. No gene is listed for this step.
3. D-glycero-alpha-D-manno-Heptose 1,7-bisphosphate => D-glycero-alpha-D-manno-Heptose 1-phosphate. D-glycero-alpha-D-manno-Heptose 1,7-bisphosphate + H2O <=> D-glycero-alpha-D-manno-Heptose 1-phosphate + Orthophosphate (R09771, EC 3.1.3.83). Catalysed by D-glycero-D-manno-heptose 1,7-bisphosphate phosphatase: hisB (LPC_1283).
4. D-glycero-alpha-D-manno-Heptose 1-phosphate => GDP-D-glycero-alpha-D-manno-heptose. Reaction R09772. No gene is listed for this step.

Further reactions:
* Sedoheptulose 7-phosphate <=> D-glycero-beta-D-manno-Heptose 7-phosphate (R05645, EC 5.3.1.28). Catalysed by D-sedoheptulose 7-phosphate isomerase: LPC_3308.
* D-glycero-beta-D-manno-Heptose 1,7-bisphosphate => D-glycero-beta-D-manno-Heptose 1-phosphate. D-glycero-beta-D-manno-Heptose 1,7-bisphosphate + H2O <=> D-glycero-beta-D-manno-Heptose 1-phosphate + Orthophosphate (R05647, EC 3.1.3.82). Catalysed by D-glycero-D-manno-heptose 1,7-bisphosphate phosphatase: hisB.
* CDP-4-dehydro-6-deoxy-D-glucose => CDP-4-dehydro-3,6-dideoxy-D-glucose. CDP-4-dehydro-3,6-dideoxy-D-glucose + NAD+ + H2O <=> CDP-4-dehydro-6-deoxy-D-glucose + NADH + H+ (R03391, EC 1.17.1.1). Catalysed by CDP-4-dehydro-6-deoxyglucose reductase, E3: ubiB (LPC_3238).
* CDP-4-dehydro-6-deoxy-D-glucose => CDP-4-dehydro-3,6-dideoxy-D-glucose. CDP-4-dehydro-3,6-dideoxy-D-glucose + NADP+ + H2O <=> CDP-4-dehydro-6-deoxy-D-glucose + NADPH + H+ (R03392, EC 1.17.1.1). Catalysed by CDP-4-dehydro-6-deoxyglucose reductase, E3: ubiB.
* UDP-2-acetamido-2-deoxy-alpha-D-ribo-hex-3-uluronate => UDP-2-acetamido-3-amino-2,3-dideoxy-alpha-D-glucuronate. UDP-2-acetamido-2-deoxy-alpha-D-ribo-hex-3-uluronate + L-Glutamate <=> UDP-2-acetamido-3-amino-2,3-dideoxy-alpha-D-glucuronate + 2-Oxoglutarate (R10141, EC 2.6.1.98). Catalysed by UDP-2-acetamido-2-deoxy-ribo-hexuluronate aminotransferase: aminotransferase (LPC_0840).
* alpha-D-Glucose 6-phosphate <=> D-Fructose 6-phosphate (R13199, EC 5.3.1.9). Catalysed by glucose-6-phosphate isomerase: pgi (LPC_2533).
* N-Acetyl-D-glucosamine => N-Acetyl-alpha-D-glucosamine 1-phosphate. N-Acetyl-D-glucosamine + ATP <=> N-Acetyl-alpha-D-glucosamine 1-phosphate + ADP (R08968, EC 2.7.1.162, 2.7.1.-). Catalysed by N-acetylmuramate 1-kinase: LPC_0375.

Name of this pathway: Biosynthesis of nucleotide sugars - Legionella pneumophila Corby
KEGG pathway lpc01250
Class: Pathway map

Modules complete in this genome:
* CMP-KDO biosynthesis, ribulose-5P => CMP-KDO (M00063)
* dTDP-L-Rha biosynthesis, Glc-1P => dTDP-L-Rha (M00793)
* UDP-GlcNAc biosynthesis, prokaryotes, Fru-6P => UDP-GlcNAc (M00909)
* UDP-MurNAc biosynthesis, Fru-6P => UDP-MurNAc (M00995)
* CMP-Leg5Ac7Ac biosynthesis, UDP-BacNAc4NAc => CMP-Leg5Ac7Ac (M01011)
* GDP-Man biosynthesis, Fru-6P => GDP-Man (M01000)
